One subsystem of 1261068.4 (emmamglass/bacterialvaginosis_interactions), a genome-scale metabolic model of Gardnerella vaginalis JCP8151B: 9 reactions and 13 genes.
The model file names no subsystems; reactions are grouped by the subsystem or pathway that their identifiers have in BiGG, VMH, KEGG or MetaCyc, so a group may be only a fragment of its pathway.
The model names genes by KEGG entries, such as gvh:HMPREF9231_0306. These are probably homologs, not this organism's own genes.

reaction | equation | compartment | EC | gene rule | PMID
1,4-alpha-D-Glucan:orthophosphate alpha-D-glucosyltransferase | Glucose-1-phosphate + Amylose <-> Starch + Phosphate | cytosol | 2.4.1.1 | gvh:HMPREF9231_0306 or gvg:HMPREF0421_21227 or thf:MA03_05655 or gva:HMPREF0424_0610 or cpf:CPF_1087 or gvg:HMPREF0421_20237 or gvh:HMPREF9231_0024 or gvg:HMPREF0421_21288 or gvh:HMPREF9231_1311 | -
beta-D-Glucose 1-phosphate 1,6-phosphomutase | beta-D-Glucose 1-phosphate <-> beta-D-Glucose 6-phosphate | cytosol | 5.4.2.6 | aarg:Aargi30884_05980 | -
Isomaltose 6-alpha-D-glucanohydrolase | Brachiose + H2O <-> beta-D-Glucose + ALPHA-D-GLUCOSE | cytosol | 3.2.1.10 | gvh:HMPREF9231_0082 | -
Cellobiose Glucohydrolase | CELB + H2O <-> 2 beta-D-Glucose | cytosol | 3.2.1.21 | now:GBF35_11770 | -
1,4-beta-D-Glucan glucohydrolase | H2O + Celloheptaose <-> beta-D-Glucose + Cellohexaose | cytosol | 3.2.1.74 | - | -
1,4-beta-D-Glucan glucohydrolase | Cellohexaose + H2O <-> Cellopentaose + ALPHA-D-GLUCOSE | cytosol | 3.2.1.74 | - | -
1,4-beta-D-Glucan glucohydrolase | Cellopentaose + H2O <-> Cellotetraose + ALPHA-D-GLUCOSE | cytosol | 3.2.1.74 | - | -
Hexokinase | FRUCTOSE + ATP <-> ADP + H+ + 6-O-phosphonato-beta-D-fructofuranose | cytosol | 2.7.1.1, 2.7.1.4 | gvh:HMPREF9231_0350 | -
D-Glucoside glucohydrolase | D-Glucoside + H2O <-> ROH + D-Glucose | cytosol | 3.2.1.21 | now:GBF35_11770 | -

Genes: gvh:HMPREF9231_0306, gvg:HMPREF0421_21227, thf:MA03_05655, gva:HMPREF0424_0610, cpf:CPF_1087, gvg:HMPREF0421_20237, gvh:HMPREF9231_0024, gvg:HMPREF0421_21288, gvh:HMPREF9231_1311, aarg:Aargi30884_05980, gvh:HMPREF9231_0082, gvh:HMPREF9231_0350, now:GBF35_11770

Subsystem: Starch and sucrose metabolism